Lactobacillus casei strain N87 (Tjmoutinho/Lactobacillus): genome-scale metabolic model of Lacticaseibacillus casei
File 1582.46.xml in the GitHub repository Tjmoutinho/Lactobacillus.

The model has 1138 reactions, 1183 metabolites and 630 genes. Metabolites by compartment: cytosol 1080, extracellular 103.
The model file names no subsystems; reactions are grouped by the subsystem or pathway that their identifiers have in BiGG, VMH, KEGG or MetaCyc, so a group may be only a fragment of its pathway.

Subsystems (reactions, genes):
- Reactions with no subsystem: 302, 233
- Transport: 108, 122
- Exchange and demand reactions: 104, 0
- Pyrimidine metabolism: 56, 38
- Purine metabolism: 52, 38
- Glycolysis / Gluconeogenesis: 23, 37
- Glycine, serine and threonine metabolism: 19, 20
- Amino sugar and nucleotide sugar metabolism: 17, 17
- Pentose phosphate pathway: 17, 22
- Galactose metabolism: 16, 26
- Pentose and glucuronate interconversions: 15, 18
- Histidine metabolism: 15, 15
- Porphyrin and chlorophyll metabolism: 14, 3
- Arginine and proline metabolism: 12, 8
- Alanine, aspartate and glutamate metabolism: 12, 12
- Fatty acid biosynthesis: 12, 5
- Folate biosynthesis: 11, 6
- Starch and sucrose metabolism: 11, 12
- Pantothenate and CoA biosynthesis: 11, 7
- Fructose and mannose metabolism: 11, 18
- Cysteine and methionine metabolism: 11, 14
- One carbon pool by folate: 11, 7
- Glycerophospholipid metabolism: 10, 9
- Nicotinate and nicotinamide metabolism: 10, 9
- Terpenoid backbone biosynthesis: 9, 12
- Pyruvate metabolism: 9, 17
- Streptomycin biosynthesis: 8, 8
- Lysine biosynthesis: 8, 6
- Propanoate metabolism: 8, 12
- Peptidoglycan biosynthesis: 7, 5
- Thiamine metabolism: 7, 8
- Glyoxylate and dicarboxylate metabolism: 7, 6
- Naphthalene degradation: 7, 3
- Ubiquinone and other terpenoid-quinone biosynthesis: 7, 6
- Primary bile acid biosynthesis: 6, 2
- Vitamin B6 metabolism: 6, 4
- Fatty acid elongation: 6, 1
- Inositol phosphate metabolism: 6, 6
- Anthocyanin biosynthesis: 6, 1
- Glutathione metabolism: 5, 7
- Sphingolipid metabolism: 4, 4
- Methane metabolism: 4, 8
- Atrazine degradation: 4, 2
- Retinol metabolism: 4, 3
- Valine, leucine and isoleucine degradation: 4, 2
- Tryptophan metabolism: 4, 3
- Phenylalanine metabolism: 3, 6
- Citrate cycle (TCA cycle): 3, 2
- Glycerolipid metabolism: 3, 6
- Ascorbate and aldarate metabolism: 3, 3
- Taurine and hypotaurine metabolism: 3, 4
- Geraniol degradation: 3, 1
- Riboflavin metabolism: 3, 2
- Carbon fixation in photosynthetic organisms: 3, 6
- superpathway of chorismate metabolism: 3, 1
- Chloroalkane and chloroalkene degradation: 3, 3
- Drug metabolism - cytochrome P450: 3, 2
- Butanoate metabolism: 3, 4
- Drug metabolism - other enzymes: 3, 3
- D-Glutamine and D-glutamate metabolism: 3, 3
- Limonene and pinene degradation: 2, 1
- glycerol-3-phosphate to cytochrome bo oxidase electron transfer: 2, 1
- beta-Alanine metabolism: 2, 2
- Fatty Acid Degradation: 2, 3
- Steroid biosynthesis: 2, 1
- Cyanoamino acid metabolism: 2, 2
- Synthesis and degradation of ketone bodies: 2, 2
- Phenylalanine, tyrosine and tryptophan biosynthesis: 2, 4
- Arachidonic acid metabolism: 2, 1
- Ether lipid metabolism: 2, 1
- Polycyclic aromatic hydrocarbon degradation: 2, 1
- Lysine degradation: 2, 1
- D-Alanine metabolism: 2, 2
- Carotenoid biosynthesis: 2, 2
- Glycosphingolipid biosynthesis - ganglio series: 2, 2
- Zeatin biosynthesis: 2, 1
- long-chain fatty acid activation: 2, 1
- C5-Branched dibasic acid metabolism: 2, 3
- Tyrosine metabolism: 2, 4
- Biosynthesis of siderophore group nonribosomal peptides: 1, 1
- S-adenosyl-L-methionine cycle I: 1, 1
- superpathway of purines degradation in plants: 1, 1
- superpathway of (Kdo)2-lipid A biosynthesis: 1, 1
- (aminomethyl)phosphonate degradation: 1, 1
- Phosphonate and phosphinate metabolism: 1, 1
- 2-deoxy-D-glucose 6-phosphate degradation: 1, 1
- pyruvate fermentation to opines: 1, 1
- fructan biosynthesis: 1, 2
- glycerol degradation I: 1, 2
- citrate lyase activation: 1, 1
- Clavulanic acid biosynthesis: 1, 1
- Aminobenzoate degradation: 1, 1
- Lipoic acid metabolism: 1, 1
- succinoglycan biosynthesis: 1, 2
- Selenocompound metabolism: 1, 2
- Flavone and flavonol biosynthesis: 1, 1
- rubber biosynthesis: 1, 1
- Nitrogen metabolism: 1, 1
- sophoraflavanone G biosynthesis: 1, 1
- glycerol degradation V: 1, 3
- heterolactic fermentation: 1, 2
- ATP biosynthesis: 1, 5
- Lipopolysaccharide biosynthesis: 1, 1
- superpathway of methylglyoxal degradation: 1, 2
- aerobic respiration I (cytochrome c): 1, 1
- dibenzothiophene desulfurization: 1, 2
- lactose degradation II: 1, 1
- ophiobolin F biosynthesis: 1, 3
- Metabolism of xenobiotics by cytochrome P450: 1, 2
- L-lysine biosynthesis V: 1, 1
- superpathway of cytosolic glycolysis (plants), pyruvate dehydrogenase and TCA cycle: 1, 1
- Styrene degradation: 1, 1
- sedoheptulose bisphosphate bypass: 1, 2
- pentose phosphate pathway (oxidative branch) I: 1, 1
- 2'-deoxymugineic acid phytosiderophore biosynthesis: 1, 1
- superpathway of pentose and pentitol degradation: 1, 1
- enterobacterial common antigen biosynthesis: 1, 0
- Benzoate degradation: 1, 0
- poly(ribitol phosphate) wall teichoic acid biosynthesis I (B. subtilis): 1, 0
- L-isoleucine degradation I: 1, 0
- L-leucine degradation I: 1, 0

Biomass reaction GramPositiveBiomass auto biomass: 41.2914 ATP + 0.00793966 NAD + 0.00793966 NADP + 0.00793966 CoA + 0.00793966 FAD + 0.00793966 Pyridoxal phosphate + 0.00793966 S-Adenosyl-L-methionine + 0.261005 L-Glutamate + 0.00793966 Heme + 0.00793966 Mn2+ + 0.409331 Glycine + 0.00793966 Zn2+ + 0.267561 L-Alanine + 0.0424026 GTP + 0.323695 L-Lysine + 0.148326 L-Aspartate + 0.00793966 GSH + 0.00793966 Sulfate + 0.193398 L-Arginine + 0.0261242 CTP + 0.261005 L-Glutamine + 0.216753 L-Serine + 0.00793966 TPP + 0.00793966 Cu2+ + 0.113498 L-Methionine + 0.0282247 UTP + 0.00793966 Ca2+ + 0.0544956 L-Tryptophan + 0.176189 L-Phenylalanine + 41.257 H+ + 0.11104 L-Tyrosine + 0.056954 L-Cysteine + 0.00793966 Tetrahydrofolate + 0.00793966 Cl- + 0.34746 L-Leucine + 0.014004 dATP + 0.00793966 Putrescine + 0.0819482 L-Histidine + 0.161028 L-Proline + 0.148326 L-Asparagine + 0.00793966 Co2+ + 0.307716 L-Valine + 0.186842 L-Threonine + 0.00793966 Calomide + 0.00793966 10-Formyltetrahydrofolate + 0.00793966 K+ + 0.00793966 Riboflavin + 0.0128699 dGTP + 0.00793966 Mg + 0.00793966 Spermidine + 0.270429 L-Isoleucine + 0.00793966 5-Methyltetrahydrofolate + 0.0128699 dCTP + 0.014004 TTP + 0.00793966 Siroheme + 0.00180606 Bactoprenyl diphosphate + 0.00793966 Fe2+ + 0.00793966 fe3 + 0.00180606 tcam + 0.00793966 ACP + 0.00793966 2-Demethylmenaquinone 8 + 0.00793966 Menaquinone 8 + 0.00858713 phosphatidylethanolamine dioctadecanoyl + 0.00858713 Phosphatidylglycerol dioctadecanoyl + 0.00793966 Ubiquinone-8 + 0.00180606 Peptidoglycan polymer (n subunits) + 0.00180606 glycerol teichoic acid (n=45), linked, unsubstituted + 0.00180606 glycerol teichoic acid (n=45), linked, D-ala substituted + 0.00180606 glycerol teichoic acid (n=45), linked, glucose substituted + 0.00858713 Diisoheptadecanoylphosphatidylethanolamine + 0.00858713 Dianteisoheptadecanoylphosphatidylethanolamine + 0.00858713 Diisoheptadecanoylphosphatidylglycerol + 0.00858713 Dianteisoheptadecanoylphosphatidylglycerol + 0.00180606 Stearoyllipoteichoic acid (n=24), linked, unsubstituted + 0.00180606 Isoheptadecanoyllipoteichoic acid (n=24), linked, unsubstituted + 0.00180606 Anteisoheptadecanoyllipoteichoic acid (n=24), linked, unsubstituted + 0.00180606 Stearoyllipoteichoic acid (n=24), linked, glucose substituted + 0.00180606 Isoheptadecanoyllipoteichoic acid (n=24), linked, glucose substituted + 0.00180606 Anteisoheptadecanoyllipoteichoic acid (n=24), linked, glucose substituted + 0.00180606 Stearoyllipoteichoic acid (n=24), linked, N-acetyl-D-glucosamine + 0.00180606 Isoheptadecanoyllipoteichoic acid (n=24), linked, N-acetyl-D-glucosamine + 0.00180606 Anteisoheptadecanoyllipoteichoic acid (n=24), linked, N-acetyl-D-glucosamine + 0.00180606 Stearoyllipoteichoic acid (n=24), linked, D-alanine substituted + 0.00180606 Isoheptadecanoyllipoteichoic acid (n=24), linked, D-alanine substituted + 0.00180606 Anteisoheptadecanoyllipoteichoic acid (n=24), linked, D-alanine substituted + 0.00858713 Stearoylcardiolipin (B. subtilis) + 0.00858713 Isoheptadecanoylcardiolipin (B. subtilis) + 0.00858713 Anteisoheptadecanoylcardiolipin (B. subtilis) + Protein biosynthesis + DNA replication + RNA transcription => 45.354 H2O + 41.257 ADP + 41.2491 Phosphate + 0.184894 PPi + 0.00793966 Dimethylbenzimidazole + 0.00793966 Cobinamide + Biomass + 0.00793966 apo-ACP + 0.00722423 Peptidoglycan polymer (n-1 subunits)